output_pathwaytools_LF82 (PaulineGHG/aucomana): hypoglycin biosynthesis
Organism: an organism or community that the file does not name
3 reactions and 5 genes.

1. L-serine dehydratase 2 (RXN-15122)
   L-threonine → (2Z)-2-aminobut-2-enoate + H2O + H+  (cytosol)
   Genes: (LF82_1101) or (LF82_2095) or (LF82_2236) or (LF82_2231) or (LF82_2094)

2. RXN-15121
   (2Z)-2-aminobut-2-enoate → 2-iminobutanoate  (cytosol)

3. RXN-15123
   2-iminobutanoate + H2O + H+ → 2-oxobutanoate + ammonium  (cytosol)